A KEGG organism pathway
Organism: Alteromonas mediterranea DE1 (Prokaryotes > Bacteria > other Gammaproteobacteria > Alteromonas)
Derived from the reference map by orthology, which does not show that the pathway is active here.

## Reaction sequence 1
1) beta-D-Glucose 6-phosphate => D-Glucono-1,5-lactone 6-phosphate. beta-D-Glucose 6-phosphate + NADP+ <=> D-Glucono-1,5-lactone 6-phosphate + NADPH + H+ (R02736, EC 1.1.1.363, 1.1.1.49). Catalysed by glucose-6-phosphate 1-dehydrogenase: amad1_12170, amad1_12245, amad1_20330. Alternatively: beta-D-Glucose 6-phosphate + NAD+ <=> D-Glucono-1,5-lactone 6-phosphate + NADH + H+ (R10907, EC 1.1.1.363). Catalysed by glucose-6-phosphate 1-dehydrogenase: amad1_12170, amad1_12245, amad1_20330.
2) D-Glucono-1,5-lactone 6-phosphate => 6-Phospho-D-gluconate. D-Glucono-1,5-lactone 6-phosphate + H2O <=> 6-Phospho-D-gluconate (R02035, EC 3.1.1.31). Catalysed by 6-phosphogluconolactonase: amad1_12165, amad1_12240, amad1_20325.
3) 6-Phospho-D-gluconate => D-Ribulose 5-phosphate. 6-Phospho-D-gluconate + NADP+ <=> D-Ribulose 5-phosphate + CO2 + NADPH + H+ (R01528, EC 1.1.1.44). Catalysed by 6-phosphogluconate dehydrogenase: amad1_12120. Alternatively: 6-Phospho-D-gluconate + NAD+ <=> D-Ribulose 5-phosphate + CO2 + NADH + H+ (R10221, EC 1.1.1.343). Catalysed by 6-phosphogluconate dehydrogenase: amad1_12120.
4) D-Ribulose 5-phosphate <=> D-Xylulose 5-phosphate (R01529, EC 5.1.3.1). Catalysed by ribulose-phosphate 3-epimerase: amad1_02265.
5) From the product of step 3: D-Ribulose 5-phosphate <=> D-Ribose 5-phosphate. D-Ribose 5-phosphate <=> D-Ribulose 5-phosphate (R01056, EC 5.3.1.6). Catalysed by ribose 5-phosphate isomerase A: amad1_14920.
6) D-Ribose 5-phosphate + D-Xylulose 5-phosphate <=> Sedoheptulose 7-phosphate + D-Glyceraldehyde 3-phosphate. Sedoheptulose 7-phosphate + D-Glyceraldehyde 3-phosphate <=> D-Ribose 5-phosphate + D-Xylulose 5-phosphate (R01641, EC 2.2.1.1). Catalysed by transketolase: amad1_04065, amad1_19765.
7) Sedoheptulose 7-phosphate + D-Glyceraldehyde 3-phosphate <=> D-Erythrose 4-phosphate + D-Fructose 6-phosphate (R08575, EC 2.2.1.2). Catalysed by transaldolase: amad1_15390, amad1_19780.
8) D-Erythrose 4-phosphate + D-Xylulose 5-phosphate <=> D-Fructose 6-phosphate + D-Glyceraldehyde 3-phosphate. D-Fructose 6-phosphate + D-Glyceraldehyde 3-phosphate <=> D-Erythrose 4-phosphate + D-Xylulose 5-phosphate (R01067, EC 2.2.1.1). Catalysed by transketolase: amad1_04065, amad1_19765.
9) D-Fructose 6-phosphate <=> alpha-D-Glucose 6-phosphate. alpha-D-Glucose 6-phosphate <=> D-Fructose 6-phosphate (R13199, EC 5.3.1.9). Catalysed by glucose-6-phosphate isomerase: pgi (amad1_15395).
10) alpha-D-Glucose 6-phosphate <=> beta-D-Glucose 6-phosphate (R02739, EC 5.3.1.9). Catalysed by glucose-6-phosphate isomerase: pgi.

## Reaction sequence 2
1) beta-D-Glucose 6-phosphate => D-Glucono-1,5-lactone 6-phosphate. Reaction R02736 (amad1_12170, amad1_12245, amad1_20330), as in step 1 of reaction sequence 1.
2) D-Glucono-1,5-lactone 6-phosphate => 6-Phospho-D-gluconate. Reaction R02035 (amad1_12165, amad1_12240, amad1_20325), as in step 2 of reaction sequence 1.
3) 6-Phospho-D-gluconate => 2-Dehydro-3-deoxy-6-phospho-D-gluconate. 6-Phospho-D-gluconate <=> 2-Dehydro-3-deoxy-6-phospho-D-gluconate + H2O (R02036, EC 4.2.1.12). Catalysed by phosphogluconate dehydratase: amad1_12160, amad1_12235, amad1_20320.
4) 2-Dehydro-3-deoxy-6-phospho-D-gluconate <=> D-Glyceraldehyde 3-phosphate + Pyruvate (R05605, EC 4.1.2.14). Catalysed by 2-dehydro-3-deoxyphosphogluconate aldolase / (4S)-4-hydroxy-2-oxoglutarate aldolase: amad1_12150, amad1_12225, amad1_20310.

## Further reactions
D-Fructose 6-phosphate => D-Fructose 1,6-bisphosphate. ATP + D-Fructose 6-phosphate <=> ADP + D-Fructose 1,6-bisphosphate (R00756, EC 2.7.1.11). Catalysed by 6-phosphofructokinase 1: amad1_10520.
D-Fructose 1,6-bisphosphate <=> D-Glyceraldehyde 3-phosphate. D-Fructose 1,6-bisphosphate <=> Glycerone phosphate + D-Glyceraldehyde 3-phosphate (R01068, EC 4.1.2.13). Catalysed by fructose-bisphosphate aldolase, class I: amad1_04080.
D-Ribose 5-phosphate <=> 5-Phospho-alpha-D-ribose 1-diphosphate. ATP + D-Ribose 5-phosphate <=> AMP + 5-Phospho-alpha-D-ribose 1-diphosphate (R01049, EC 2.7.6.1). Catalysed by ribose-phosphate pyrophosphokinase: amad1_07715.
D-Fructose 1,6-bisphosphate => D-Fructose 6-phosphate. D-Fructose 1,6-bisphosphate + H2O <=> D-Fructose 6-phosphate + Orthophosphate (R00762, EC 3.1.3.11). Catalysed by fructose-1,6-bisphosphatase I: amad1_01045.
alpha-D-Glucose 6-phosphate <=> beta-D-Fructose 6-phosphate (R02740, EC 5.3.1.9). Catalysed by glucose-6-phosphate isomerase: pgi.
D-Glycerate => 2-Phospho-D-glycerate. D-Glycerate + ATP <=> 2-Phospho-D-glycerate + ADP (R08572, EC 2.7.1.165). Catalysed by glycerate 2-kinase: amad1_15660.
D-Ribose <=> D-Ribose 5-phosphate. ATP + D-Ribose <=> ADP + D-Ribose 5-phosphate (R01051, EC 2.7.1.15). Catalysed by ribokinase: amad1_14900.
alpha-D-Ribose 1-phosphate <=> D-Ribose 5-phosphate (R01057, EC 5.4.2.2). Catalysed by phosphoglucomutase: amad1_07830.
Deoxyribose <=> 2-Deoxy-D-ribose 5-phosphate. 2-Deoxy-D-ribose 5-phosphate + ADP <=> Deoxyribose + ATP (R02750, EC 2.7.1.15). Catalysed by ribokinase: amad1_14900.

## Compounds on the reference map, across all species
Pyruvate; D-Glucose; D-Fructose 6-phosphate; D-Ribose 5-phosphate; D-Glyceraldehyde 3-phosphate; 5-Phospho-alpha-D-ribose 1-diphosphate; D-Ribose; 3-Phospho-D-glycerate; D-Glucono-1,5-lactone; D-Ribulose 5-phosphate; 2-Dehydro-3-deoxy-D-gluconate; beta-D-Glucose; D-Xylulose 5-phosphate; D-Gluconic acid; D-Glycerate; D-Erythrose 4-phosphate; 6-Phospho-D-gluconate; D-Fructose 1,6-bisphosphate; D-Glyceraldehyde; alpha-D-Ribose 1-phosphate; 2-Phospho-D-glycerate; alpha-D-Glucose 6-phosphate; 2-Deoxy-D-ribose 1-phosphate; 2-Deoxy-D-ribose 5-phosphate; D-Ribose 1,5-bisphosphate; beta-D-Glucose 6-phosphate; D-Ribulose 1,5-bisphosphate; 6-Phospho-2-dehydro-D-gluconate; D-Glucono-1,5-lactone 6-phosphate; Deoxyribose; Sedoheptulose; 2-Amino-2-deoxy-D-gluconate; 2-Dehydro-3-deoxy-6-phospho-D-gluconate; Sedoheptulose 7-phosphate; D-arabino-Hex-3-ulose 6-phosphate; 2-Keto-D-gluconic acid; D-Glucosaminate-6-phosphate

Name of this pathway: Pentose phosphate pathway - Alteromonas mediterranea DE1
KEGG pathway amaa00030
Class: Metabolism > Carbohydrate metabolism

The pentose phosphate pathway is a process of glucose turnover that produces NADPH as reducing equivalents and pentoses as essential parts of nucleotides. There are two different phases in the pathway. One is irreversible oxidative phase in which glucose-6P is converted to ribulose-5P by oxidative decarboxylation, and NADPH is generated. The other is reversible non-oxidative phase in which phosphorylated sugars are interconverted to generate xylulose-5P, ribulose-5P, and ribose-5P. Phosphoribosyl pyrophosphate (PRPP) formed from ribose-5P is an activated compound used in the biosynthesis of histidine and purine/pyrimidine nucleotides. This pathway map also shows the Entner-Doudoroff pathway where 6-P-gluconate is dehydrated and then cleaved into pyruvate and glyceraldehyde-3P.

## Modules complete in this genome
Pentose phosphate pathway (Pentose phosphate cycle) (M00004)
PRPP biosynthesis, ribose-5P => PRPP (M00005)
Pentose phosphate pathway, oxidative phase, glucose-6P => ribulose-5P (M00006)
Pentose phosphate pathway, non-oxidative phase, fructose-6P => ribose-5P (M00007)
Entner-Doudoroff pathway, glucose-6P => glyceraldehyde-3P + pyruvate (M00008)

## Related pathways
Glycolysis / Gluconeogenesis; Pentose and glucuronate interconversions; Galactose metabolism; Purine metabolism; Pyrimidine metabolism; Histidine metabolism; Glyoxylate and dicarboxylate metabolism; Vitamin B6 metabolism
